A KEGG organism pathway
Organism: Clostridioides difficile 630Derm (Prokaryotes > Bacteria > Clostridia > Clostridioides)
Derived from the reference map by orthology, which does not show that the pathway is active here.

Reaction sequence 1 (genes listed for only part of it)
Step 1: D-Galactose => alpha-D-Galactose. Reaction R10619. No gene is listed for this step.
Step 2: alpha-D-Galactose => alpha-D-Galactose 1-phosphate. Reaction R01092. No gene is listed for this step.
Step 3: alpha-D-Galactose 1-phosphate + UDP-glucose <=> UDP-alpha-D-galactose + D-Glucose 1-phosphate. UDP-glucose + alpha-D-Galactose 1-phosphate <=> D-Glucose 1-phosphate + UDP-alpha-D-galactose (R00955, EC 2.7.7.12). Catalysed by UDPglucose--hexose-1-phosphate uridylyltransferase: CD630DERM_13400.
Step 4: UDP-alpha-D-galactose <=> UDP-glucose. UDP-glucose <=> UDP-alpha-D-galactose (R00291, EC 5.1.3.2). Catalysed by UDP-glucose 4-epimerase: galE (CD630DERM_27140).

Further reactions
  D-Tagatose 6-phosphate <=> D-Tagatose 1,6-bisphosphate. D-Tagatose 6-phosphate + ATP <=> D-Tagatose 1,6-bisphosphate + ADP (R03236, EC 2.7.1.11, 2.7.1.144). Catalysed by 6-phosphofructokinase 1: pfkA (CD630DERM_33950); tagatose 6-phosphate kinase: putative carbohydrate/purine kinase (CD630DERM_34510); ATP-dependent phosphofructokinase / diphosphate-dependent phosphofructokinase: CD630DERM_31100.
  D-Tagatose 1,6-bisphosphate <=> Glycerone phosphate + D-Glyceraldehyde 3-phosphate (R01069, EC 4.1.2.40). Catalysed by tagatose 1,6-diphosphate aldolase GatY/KbaY: CD630DERM_34480, CD630DERM_30740.
  D-Tagatose 6-phosphate <=> D-Tagatose 1,6-bisphosphate. CTP + D-Tagatose 6-phosphate <=> CDP + D-Tagatose 1,6-bisphosphate (R03237, EC 2.7.1.11). Catalysed by 6-phosphofructokinase 1: pfkA.
  D-Tagatose 6-phosphate <=> D-Tagatose 1,6-bisphosphate. UTP + D-Tagatose 6-phosphate <=> UDP + D-Tagatose 1,6-bisphosphate (R03238, EC 2.7.1.11). Catalysed by 6-phosphofructokinase 1: pfkA.
  D-Tagatose 6-phosphate <=> D-Tagatose 1,6-bisphosphate. ITP + D-Tagatose 6-phosphate <=> IDP + D-Tagatose 1,6-bisphosphate (R03239, EC 2.7.1.11). Catalysed by 6-phosphofructokinase 1: pfkA.
  Galactitol => Galactitol 1-phosphate. Galactitol + Protein N(pi)-phospho-L-histidine <=> Galactitol 1-phosphate + Protein histidine (R05570, EC 2.7.1.200). Catalysed by galactitol PTS system EIIA component: CD630DERM_22820, CD630DERM_23270, CD630DERM_00410; galactitol PTS system EIIB component: CD630DERM_22810, CD630DERM_23260, CD630DERM_00420, CD630DERM_10830; galactitol PTS system EIIC component: CD630DERM_22800, CD630DERM_00430, CD630DERM_23250.
  alpha-D-Glucose <=> alpha-D-Glucose 6-phosphate. ATP + alpha-D-Glucose <=> ADP + alpha-D-Glucose 6-phosphate (R01786, EC 2.7.1.2). Catalysed by glucokinase: CD630DERM_24590.
  Sucrose => D-Glucose + D-Fructose. Sucrose + H2O <=> D-Fructose + D-Glucose (R00801, EC 3.2.1.20, 3.2.1.26). Catalysed by alpha-glucosidase: CD630DERM_04680; beta-fructofuranosidase: scrB (CD630DERM_18050).
  Raffinose => Melibiose. Raffinose + H2O <=> Melibiose + D-Fructose (R02410, EC 3.2.1.26). Catalysed by beta-fructofuranosidase: scrB.
  Stachyose => D-Gal alpha 1->6D-Gal alpha 1->6D-Glucose. Stachyose + H2O <=> D-Gal alpha 1->6D-Gal alpha 1->6D-Glucose + D-Fructose (R03635, EC 3.2.1.26). Catalysed by beta-fructofuranosidase: scrB.
  D-Glucose 1-phosphate <=> UDP-glucose. UTP + D-Glucose 1-phosphate <=> Diphosphate + UDP-glucose (R00289, EC 2.7.7.9). Catalysed by UTP--glucose-1-phosphate uridylyltransferase: gtaB1 (CD630DERM_34880), gtaB (CD630DERM_27150).
  D-Glucose 1-phosphate <=> alpha-D-Glucose 6-phosphate (R00959, EC 5.4.2.2). Catalysed by phosphoglucomutase: pgm (CD630DERM_15770), pgmA (CD630DERM_27800).
  D-Galactosamine 6-phosphate => D-Tagatose 6-phosphate. D-Galactosamine 6-phosphate + H2O <=> D-Tagatose 6-phosphate + Ammonia (R08365, EC 3.5.99.-). Catalysed by D-galactosamine 6-phosphate deaminase/isomerase: putative phosphosugar isomerase (CD630DERM_34490).

Compounds on the reference map, across all species
UDP-glucose; D-Glucose; UDP-alpha-D-galactose; D-Fructose 6-phosphate; Sucrose; D-Fructose; D-Glucose 1-phosphate; Glycerone phosphate; Glycerol; D-Glyceraldehyde 3-phosphate; D-Galactose; myo-Inositol; D-Mannose; Lactose; alpha-D-Glucose; alpha-D-Galactose 1-phosphate; Raffinose; D-Glyceraldehyde; alpha-D-Glucose 6-phosphate; D-Sorbitol; D-Tagatose; D-Galactonate; alpha-D-Galactose; D-Tagatose 6-phosphate; D-Galactose 6-phosphate; N-Acetyl-D-galactosamine; 2-Dehydro-3-deoxy-D-galactonate; alpha-D-Galactosyl-(1->3)-1D-myo-inositol; 2-Dehydro-3-deoxy-6-phospho-D-galactonate; Stachyose; Galactitol; D-Galactosamine; D-Galactono-1,5-lactone; D-Galactono-1,4-lactone; UDP-alpha-D-galactofuranose; D-Tagatose 1,6-bisphosphate; Lactose 6'-phosphate; Melibiitol; Epimelibiose; 3-beta-D-Galactosyl-sn-glycerol; Melibiose; D-Gal alpha 1->6D-Gal alpha 1->6D-Glucose; Galactan; Galactitol 1-phosphate; N-Acetyl-D-galactosamine 6-phosphate; D-Galactosamine 6-phosphate

The pathway described above: Galactose metabolism - Clostridioides difficile 630Derm
KEGG pathway pdf00052
Class: Metabolism > Carbohydrate metabolism

Related pathways
  Glycolysis / Gluconeogenesis; Pentose phosphate pathway; Pentose and glucuronate interconversions; Fructose and mannose metabolism; Amino sugar and nucleotide sugar metabolism
